AGORA2 Escherichia coli KTE148: Transport, periplasmatic (part 4 of 6)
Organism: Escherichia coli KTE148
1139 reactions.

- glycine betaine [periplasm] + H+ [periplasm] <=> glycine betaine [cytosol] + H+ [cytosol]. Glycine betaine transport via proton symport, reversible, periplasmatic, no gene assigned.
- Glycerol 3-phosphate [extracellular space] <=> Glycerol 3-phosphate [periplasm]. Glycerol 3-phosphate diffusion extracellular to periplasm, no gene assigned.
- ATP [cytosol] + Glycerol 3-phosphate [periplasm] + H2O [cytosol] => ADP [cytosol] + Glycerol 3-phosphate [cytosol] + H+ [cytosol] + phosphate [cytosol]. sn-Glycerol 3-phosphate transport via ABC system, periplasmatic (EC 3.6.3.20), no gene assigned.
- Glycerol 3-phosphate [periplasm] + H+ [periplasm] => Glycerol 3-phosphate [cytosol] + H+ [cytosol]. glycerol-3-phosphate transport in via proton symport irreversible, periplasmatic, no gene assigned.
- glycolate [extracellular space] <=> glycolate [periplasm]. glycolate diffusion extracellular to periplasm, no gene assigned.
- glycolate [periplasm] + H+ [periplasm] <=> glycolate [cytosol] + H+ [cytosol]. glycolate transport via proton symport, reversible, periplasmatic, no gene assigned.
- Gly-Cys [extracellular space] <=> Gly-Cys [periplasm]. Gly-Cys diffusion extracellular to periplasm, no gene assigned.
- ATP [cytosol] + Gly-Cys [periplasm] + H2O [cytosol] => ADP [cytosol] + Gly-Cys [cytosol] + H+ [cytosol] + phosphate [cytosol]. Gly-Cys ABC transporter, periplasmatic, no gene assigned.
- Glycerol [extracellular space] <=> Glycerol [periplasm]. Glycerol diffusion extracellular to periplasm, no gene assigned.
- Glycerol [cytosol] <=> Glycerol [periplasm]. Glycerol Transport via Channel, periplasmatic, no gene assigned.
- Glycyl-L-glutamine [extracellular space] <=> Glycyl-L-glutamine [periplasm]. Glycyl-L-glutamine diffusion extracellular to periplasm, no gene assigned.
- ATP [cytosol] + Glycyl-L-glutamine [periplasm] + H2O [cytosol] => ADP [cytosol] + Glycyl-L-glutamine [cytosol] + H+ [cytosol] + phosphate [cytosol]. Glycyl-L-glutamine transport via ABC system, periplasmatic, no gene assigned.
- Glycyl-L-glutamate [extracellular space] <=> Glycyl-L-glutamate [periplasm]. Glycyl-L-glutamate diffusion extracellular to periplasm, no gene assigned.
- ATP [cytosol] + Glycyl-L-glutamate [periplasm] + H2O [cytosol] => ADP [cytosol] + Glycyl-L-glutamate [cytosol] + H+ [cytosol] + phosphate [cytosol]. Glycyl-L-glutamate transport via ABC system, periplasmatic, no gene assigned.
- Glycylleucine [extracellular space] <=> Glycylleucine [periplasm]. Glycylleucine diffusion extracellular to periplasm, no gene assigned.
- Glycylleucine [periplasm] + H+ [periplasm] => Glycylleucine [cytosol] + H+ [cytosol]. Transport of Glycylleucine by the Apical Pept1 Amino Acid Transporters, periplasmatic, no gene assigned.
- Glycyl-L-methionine [extracellular space] <=> Glycyl-L-methionine [periplasm]. Glycyl-L-methionine diffusion extracellular to periplasm, no gene assigned.
- ATP [cytosol] + Glycyl-L-methionine [periplasm] + H2O [cytosol] => ADP [cytosol] + Glycyl-L-methionine [cytosol] + H+ [cytosol] + phosphate [cytosol]. Glycyl-L-methionine transport via ABC system, periplasmatic, no gene assigned.
- Glycylphenylalanine [extracellular space] <=> Glycylphenylalanine [periplasm]. Glycylphenylalanine diffusion extracellular to periplasm, no gene assigned.
- ATP [cytosol] + Glycylphenylalanine [periplasm] + H2O [cytosol] => ADP [cytosol] + Glycylphenylalanine [cytosol] + H+ [cytosol] + phosphate [cytosol]. Glycyl-L-phenylalanine transport via ABC system, periplasmatic, no gene assigned.
- Glycylproline [extracellular space] <=> Glycylproline [periplasm]. Glycylproline diffusion extracellular to periplasm, no gene assigned.
- ATP [cytosol] + Glycylproline [periplasm] + H2O [cytosol] => ADP [cytosol] + Glycylproline [cytosol] + H+ [cytosol] + phosphate [cytosol]. Glycyl-L-proline transport via ABC system, periplasmatic, no gene assigned.
- Glycyl-L-tyrosine [extracellular space] <=> Glycyl-L-tyrosine [periplasm]. Glycyl-L-tyrosine diffusion extracellular to periplasm, no gene assigned.
- ATP [cytosol] + Glycyl-L-tyrosine [periplasm] + H2O [cytosol] => ADP [cytosol] + Glycyl-L-tyrosine [cytosol] + H+ [cytosol] + phosphate [cytosol]. Glycyl-L-tyrosine transport via ABC system, periplasmatic, no gene assigned.
- Glycine [extracellular space] <=> Glycine [periplasm]. Glycine diffusion extracellular to periplasm, no gene assigned.
- Glycine [periplasm] + H+ [periplasm] <=> Glycine [cytosol] + H+ [cytosol]. Glycine Reversible Transport via Proton Symport, periplasmatic, no gene assigned.
- Gemfibrozil 1-O-Beta-Glucuronide [extracellular space] <=> Gemfibrozil 1-O-Beta-Glucuronide [periplasm]. Gemfibrozil 1-O-Beta-Glucuronide diffusion extracellular to periplasm, no gene assigned.
- Gemfibrozil 1-O-Beta-Glucuronide [periplasm] + H+ [periplasm] => Gemfibrozil 1-O-Beta-Glucuronide [cytosol] + H+ [cytosol]. Glucuronate transport in via proton symport Gemfibrozil 1-O-Beta-Glucuronide, periplasmatic, no gene assigned.
- M3 Glucuronide [extracellular space] <=> M3 Glucuronide [periplasm]. M3 Glucuronide diffusion extracellular to periplasm, no gene assigned.
- M3 Glucuronide [periplasm] + H+ [periplasm] => M3 Glucuronide [cytosol] + H+ [cytosol]. Glucuronate transport in via proton symport M3 Glucuronide, periplasmatic, no gene assigned.
- Gemfibrozil M3 (Benzoic Acid Metabolite) [cytosol] => Gemfibrozil M3 (Benzoic Acid Metabolite) [periplasm]. beta-glucuronidase reaction product export Gemfibrozil M3 (Benzoic Acid Metabolite), periplasmatic, no gene assigned.
- Gemfibrozil M3 (Benzoic Acid Metabolite) [extracellular space] <=> Gemfibrozil M3 (Benzoic Acid Metabolite) [periplasm]. Gemfibrozil M3 (Benzoic Acid Metabolite) diffusion extracellular to periplasm, no gene assigned.
- M2 Glucuronide [extracellular space] <=> M2 Glucuronide [periplasm]. M2 Glucuronide diffusion extracellular to periplasm, no gene assigned.
- M2 Glucuronide [periplasm] + H+ [periplasm] => M2 Glucuronide [cytosol] + H+ [cytosol]. Glucuronate transport in via proton symport M2 Glucuronide, periplasmatic, no gene assigned.
- Gemfibrozil M2 (Benzyl Alcohol Metabolite) [cytosol] => Gemfibrozil M2 (Benzyl Alcohol Metabolite) [periplasm]. beta-glucuronidase reaction product export Gemfibrozil M2 (Benzyl Alcohol Metabolite), periplasmatic, no gene assigned.
- Gemfibrozil M2 (Benzyl Alcohol Metabolite) [extracellular space] <=> Gemfibrozil M2 (Benzyl Alcohol Metabolite) [periplasm]. Gemfibrozil M2 (Benzyl Alcohol Metabolite) diffusion extracellular to periplasm, no gene assigned.
- M1 Glucuronide [extracellular space] <=> M1 Glucuronide [periplasm]. M1 Glucuronide diffusion extracellular to periplasm, no gene assigned.
- M1 Glucuronide [periplasm] + H+ [periplasm] => M1 Glucuronide [cytosol] + H+ [cytosol]. Glucuronate transport in via proton symport M1 Glucuronide, periplasmatic, no gene assigned.
- Gemfibrozil M1 (4-Ring Hydroxylated Metabolite) [cytosol] => Gemfibrozil M1 (4-Ring Hydroxylated Metabolite) [periplasm]. beta-glucuronidase reaction product export Gemfibrozil M1 (4-Ring Hydroxylated Metabolite), periplasmatic, no gene assigned.
- Gemfibrozil M1 (4-Ring Hydroxylated Metabolite) [extracellular space] <=> Gemfibrozil M1 (4-Ring Hydroxylated Metabolite) [periplasm]. Gemfibrozil M1 (4-Ring Hydroxylated Metabolite) diffusion extracellular to periplasm, no gene assigned.
- Gemfibrozil [cytosol] => Gemfibrozil [periplasm]. beta-glucuronidase reaction product export Gemfibrozil, periplasmatic, no gene assigned.
- Gemfibrozil [extracellular space] <=> Gemfibrozil [periplasm]. Gemfibrozil diffusion extracellular to periplasm, no gene assigned.
- Guanosine [extracellular space] <=> Guanosine [periplasm]. Guanosine diffusion extracellular to periplasm, no gene assigned.
- Guanosine [periplasm] + H+ [periplasm] <=> Guanosine [cytosol] + H+ [cytosol]. Guanosine Transport in via Proton Symport Reversible, periplasmatic, no gene assigned.
- glucuronide-thiomethyl-acetaminophen conjugate [extracellular space] <=> glucuronide-thiomethyl-acetaminophen conjugate [periplasm]. glucuronide-thiomethyl-acetaminophen conjugate diffusion extracellular to periplasm, no gene assigned.
- glucuronide-thiomethyl-acetaminophen conjugate [periplasm] + H+ [periplasm] => glucuronide-thiomethyl-acetaminophen conjugate [cytosol] + H+ [cytosol]. Glucuronate transport in via proton symport glucuronide-thiomethyl-acetaminophen conjugate, periplasmatic, no gene assigned.
- H2O [extracellular space] <=> H2O [periplasm]. Water diffusion extracellular to periplasm, no gene assigned.
- H2O [periplasm] <=> H2O [cytosol]. H2O Transport via Diffusion, periplasmatic, no gene assigned.
- Hydrogen [cytosol] <=> Hydrogen [periplasm]. hydrogen transport, periplasmatic, no gene assigned.
- Hydrogen [extracellular space] <=> Hydrogen [periplasm]. Hydrogen diffusion extracellular to periplasm, no gene assigned.
- Hexadecanoate (n-C16:0) [extracellular space] <=> Hexadecanoate (n-C16:0) [periplasm]. Hexadecanoate (n-C16:0) diffusion extracellular to periplasm, no gene assigned.
- H+ [periplasm] + Hexadecanoate (n-C16:0) [periplasm] => H+ [cytosol] + Hexadecanoate (n-C16:0) [cytosol]. Hexadecanoate transport via proton symport, periplasmatic, no gene assigned.
- hexanesulfonate [extracellular space] <=> hexanesulfonate [periplasm]. hexanesulfonate diffusion extracellular to periplasm, no gene assigned.
- ATP [cytosol] + H2O [cytosol] + hexanesulfonate [periplasm] => ADP [cytosol] + H+ [cytosol] + hexanesulfonate [cytosol] + phosphate [cytosol]. hexanesulfonate transport via ABC system, periplasmatic, no gene assigned.
- ATP [cytosol] + H2O [cytosol] + Hg2+ [cytosol] => ADP [cytosol] + H+ [cytosol] + Hg2+ [periplasm] + phosphate [cytosol]. Mercury (Hg+2) ABC transporter, periplasmatic, no gene assigned.
- Hg2+ [extracellular space] <=> Hg2+ [periplasm]. Hg2+ diffusion extracellular to periplasm, no gene assigned.
- L-histidine [extracellular space] <=> L-histidine [periplasm]. L-histidine diffusion extracellular to periplasm, no gene assigned.
- L-histidine [cytosol] <=> L-histidine [periplasm]. Transport of L-Histidine by Y+ Transporter, periplasmatic, no gene assigned.
- ATP [cytosol] + H2O [cytosol] + L-histidine [periplasm] => ADP [cytosol] + H+ [cytosol] + L-histidine [cytosol] + phosphate [cytosol]. L-histidine transport via ABC system, periplasmatic (EC 3.6.3.21), no gene assigned.
- H+ [periplasm] + L-histidine [periplasm] => H+ [cytosol] + L-histidine [cytosol]. L histidine transport in via proton symport, periplasmatic, no gene assigned.
- Hesperetin 3,7-Diglucuronide [extracellular space] <=> Hesperetin 3,7-Diglucuronide [periplasm]. Hesperetin 3,7-Diglucuronide diffusion extracellular to periplasm, no gene assigned.
- H+ [periplasm] + Hesperetin 3,7-Diglucuronide [periplasm] => H+ [cytosol] + Hesperetin 3,7-Diglucuronide [cytosol]. Glucuronate transport in via proton symport Hesperetin 3 7-Diglucuronide, periplasmatic, no gene assigned.
- Hesperetin 3-O-Glucuronide 7-Sulfate [extracellular space] <=> Hesperetin 3-O-Glucuronide 7-Sulfate [periplasm]. Hesperetin 3-O-Glucuronide 7-Sulfate diffusion extracellular to periplasm, no gene assigned.
- H+ [periplasm] + Hesperetin 3-O-Glucuronide 7-Sulfate [periplasm] => H+ [cytosol] + Hesperetin 3-O-Glucuronide 7-Sulfate [cytosol]. Glucuronate transport in via proton symport Hesperetin 3-O-Glucuronide 7-Sulfate, periplasmatic, no gene assigned.
- Hesperetin 3-O-Glucuronide (Aglycone Of Hesperidin) [extracellular space] <=> Hesperetin 3-O-Glucuronide (Aglycone Of Hesperidin) [periplasm]. Hesperetin 3-O-Glucuronide (Aglycone Of Hesperidin) diffusion extracellular to periplasm, no gene assigned.
- H+ [periplasm] + Hesperetin 3-O-Glucuronide (Aglycone Of Hesperidin) [periplasm] => H+ [cytosol] + Hesperetin 3-O-Glucuronide (Aglycone Of Hesperidin) [cytosol]. Glucuronate transport in via proton symport Hesperetin 3-O-Glucuronide (Aglycone Of Hesperidin), periplasmatic, no gene assigned.
- Hesperetin 3-O-Glucuronide (Aglycone Of Hesperidin) [cytosol] => Hesperetin 3-O-Glucuronide (Aglycone Of Hesperidin) [periplasm]. beta-glucuronidase reaction product export Hesperetin 3-O-Glucuronide (Aglycone Of Hesperidin), periplasmatic, no gene assigned.
- Hesperetin 3-O-Sulfate [cytosol] => Hesperetin 3-O-Sulfate [periplasm]. beta-glucuronidase reaction product export Hesperetin 3-O-Sulfate, periplasmatic, no gene assigned.
- Hesperetin 3-O-Sulfate [extracellular space] <=> Hesperetin 3-O-Sulfate [periplasm]. Hesperetin 3-O-Sulfate diffusion extracellular to periplasm, no gene assigned.
- Hesperetin 7-O-Glucuronide 3-Sulfate [extracellular space] <=> Hesperetin 7-O-Glucuronide 3-Sulfate [periplasm]. Hesperetin 7-O-Glucuronide 3-Sulfate diffusion extracellular to periplasm, no gene assigned.
- H+ [periplasm] + Hesperetin 7-O-Glucuronide 3-Sulfate [periplasm] => H+ [cytosol] + Hesperetin 7-O-Glucuronide 3-Sulfate [cytosol]. Glucuronate transport in via proton symport Hesperetin 7-O-Glucuronide 3-Sulfate, periplasmatic, no gene assigned.
- Hesperetin 7-O-Glucuronide (Aglycone Of Hesperidin) [extracellular space] <=> Hesperetin 7-O-Glucuronide (Aglycone Of Hesperidin) [periplasm]. Hesperetin 7-O-Glucuronide (Aglycone Of Hesperidin) diffusion extracellular to periplasm, no gene assigned.
- H+ [periplasm] + Hesperetin 7-O-Glucuronide (Aglycone Of Hesperidin) [periplasm] => H+ [cytosol] + Hesperetin 7-O-Glucuronide (Aglycone Of Hesperidin) [cytosol]. Glucuronate transport in via proton symport Hesperetin 7-O-Glucuronide (Aglycone Of Hesperidin), periplasmatic, no gene assigned.
- Hesperetin 7-O-Glucuronide (Aglycone Of Hesperidin) [cytosol] => Hesperetin 7-O-Glucuronide (Aglycone Of Hesperidin) [periplasm]. beta-glucuronidase reaction product export Hesperetin 7-O-Glucuronide (Aglycone Of Hesperidin), periplasmatic, no gene assigned.
- Hesperetin 7-O-Sulfate [cytosol] => Hesperetin 7-O-Sulfate [periplasm]. beta-glucuronidase reaction product export Hesperetin 7-O-Sulfate, periplasmatic, no gene assigned.
- Hesperetin 7-O-Sulfate [extracellular space] <=> Hesperetin 7-O-Sulfate [periplasm]. Hesperetin 7-O-Sulfate diffusion extracellular to periplasm, no gene assigned.
- Hesperetin [cytosol] => Hesperetin [periplasm]. beta-glucuronidase reaction product export Hesperetin, periplasmatic, no gene assigned.
- Hesperetin [extracellular space] <=> Hesperetin [periplasm]. Hesperetin diffusion extracellular to periplasm, no gene assigned.
- Hypoxanthine [extracellular space] <=> Hypoxanthine [periplasm]. Hypoxanthine diffusion extracellular to periplasm, no gene assigned.
- Hypoxanthine [periplasm] => Hypoxanthine [cytosol]. Hypoxanthine transport irreversible, periplasmatic, no gene assigned.
- H+ [extracellular space] <=> H+ [periplasm]. proton diffusion extracellular to periplasm, no gene assigned.
- ibuprofen acyl glucuronide [extracellular space] <=> ibuprofen acyl glucuronide [periplasm]. ibuprofen acyl glucuronide diffusion extracellular to periplasm, no gene assigned.
- H+ [periplasm] + ibuprofen acyl glucuronide [periplasm] => H+ [cytosol] + ibuprofen acyl glucuronide [cytosol]. Glucuronate transport in via proton symport ibuprofen acyl glucuronide, periplasmatic, no gene assigned.
- ibuprofen-S [cytosol] => ibuprofen-S [periplasm]. beta-glucuronidase reaction product export ibuprofen-S, periplasmatic, no gene assigned.
- ibuprofen-S [extracellular space] <=> ibuprofen-S [periplasm]. ibuprofen-S diffusion extracellular to periplasm, no gene assigned.
- L-Idonate [extracellular space] <=> L-Idonate [periplasm]. L-Idonate diffusion extracellular to periplasm, no gene assigned.
- H+ [periplasm] + L-Idonate [periplasm] <=> H+ [cytosol] + L-Idonate [cytosol]. L-idonate transport via proton symport, reversible, periplasmatic (EC 3.6.3), no gene assigned.
- L-isoleucine [extracellular space] <=> L-isoleucine [periplasm]. L-isoleucine diffusion extracellular to periplasm, no gene assigned.
- ATP [cytosol] + H2O [cytosol] + L-isoleucine [periplasm] => ADP [cytosol] + H+ [cytosol] + L-isoleucine [cytosol] + phosphate [cytosol]. L-isoleucine transport via ABC system, periplasmatic, no gene assigned.
- H+ [periplasm] + L-isoleucine [periplasm] <=> H+ [cytosol] + L-isoleucine [cytosol]. L-isoleucine reversible transport via proton symport, periplasmatic, no gene assigned.
- Indomethacin Glucuronide [extracellular space] <=> Indomethacin Glucuronide [periplasm]. Indomethacin Glucuronide diffusion extracellular to periplasm, no gene assigned.
- H+ [periplasm] + Indomethacin Glucuronide [periplasm] => H+ [cytosol] + Indomethacin Glucuronide [cytosol]. Glucuronate transport in via proton symport Indomethacin Glucuronide, periplasmatic, no gene assigned.
- Indomethacin [cytosol] => Indomethacin [periplasm]. beta-glucuronidase reaction product export Indomethacin, periplasmatic, no gene assigned.
- Indomethacin [extracellular space] <=> Indomethacin [periplasm]. Indomethacin diffusion extracellular to periplasm, no gene assigned.
- indole-3-acetate [extracellular space] <=> indole-3-acetate [periplasm]. indole-3-acetate diffusion extracellular to periplasm, no gene assigned.
- H+ [periplasm] + indole-3-acetate [periplasm] <=> H+ [cytosol] + indole-3-acetate [cytosol]. Indole-3-acetate transport in via proton symport reversible, periplasmatic, no gene assigned.
- Indole [extracellular space] <=> Indole [periplasm]. Indole diffusion extracellular to periplasm, no gene assigned.
- H+ [periplasm] + Indole [periplasm] <=> H+ [cytosol] + Indole [cytosol]. Indole transport via proton symport, reversible, periplasmatic, no gene assigned.
- Inosine [extracellular space] <=> Inosine [periplasm]. Inosine diffusion extracellular to periplasm, no gene assigned.
- H+ [periplasm] + Inosine [periplasm] <=> H+ [cytosol] + Inosine [cytosol]. Inosine Transport in via Proton Symport, Reversible, periplasmatic, no gene assigned.
- Indanyl Glucuronide M1 [extracellular space] <=> Indanyl Glucuronide M1 [periplasm]. Indanyl Glucuronide M1 diffusion extracellular to periplasm, no gene assigned.
- H+ [periplasm] + Indanyl Glucuronide M1 [periplasm] => H+ [cytosol] + Indanyl Glucuronide M1 [cytosol]. Glucuronate transport in via proton symport Indanyl Glucuronide M1, periplasmatic, no gene assigned.
- Indinavir [cytosol] => Indinavir [periplasm]. beta-glucuronidase reaction product export Indinavir, periplasmatic, no gene assigned.
- Indinavir [extracellular space] <=> Indinavir [periplasm]. Indinavir diffusion extracellular to periplasm, no gene assigned.
- Isethionic acid [extracellular space] <=> Isethionic acid [periplasm]. Isethionic acid diffusion extracellular to periplasm, no gene assigned.
- ATP [cytosol] + H2O [cytosol] + Isethionic acid [periplasm] => ADP [cytosol] + H+ [cytosol] + Isethionic acid [cytosol] + phosphate [cytosol]. isethionate transport via ABC system, periplasmatic, no gene assigned.
- Isoniazid [extracellular space] <=> Isoniazid [periplasm]. Isoniazid diffusion extracellular to periplasm, no gene assigned.
- Isoniazid [periplasm] <=> Isoniazid [cytosol]. Isoniazid permease, periplasmatic, no gene assigned.
- Isosorbide 5-Mononitrate 2-Beta-D-Glucuronide [extracellular space] <=> Isosorbide 5-Mononitrate 2-Beta-D-Glucuronide [periplasm]. Isosorbide 5-Mononitrate 2-Beta-D-Glucuronide diffusion extracellular to periplasm, no gene assigned.
- H+ [periplasm] + Isosorbide 5-Mononitrate 2-Beta-D-Glucuronide [periplasm] => H+ [cytosol] + Isosorbide 5-Mononitrate 2-Beta-D-Glucuronide [cytosol]. Glucuronate transport in via proton symport Isosorbide 5-Mononitrate 2-Beta-D-Glucuronide, periplasmatic, no gene assigned.
- Isosorbide 5-Mononitrate [cytosol] => Isosorbide 5-Mononitrate [periplasm]. beta-glucuronidase reaction product export Isosorbide 5-Mononitrate, periplasmatic, no gene assigned.
- Isosorbide 5-Mononitrate [extracellular space] <=> Isosorbide 5-Mononitrate [periplasm]. Isosorbide 5-Mononitrate  diffusion extracellular to periplasm, no gene assigned.
- Ketoprofen Glucuronide [extracellular space] <=> Ketoprofen Glucuronide [periplasm]. Ketoprofen Glucuronide diffusion extracellular to periplasm, no gene assigned.
- H+ [periplasm] + Ketoprofen Glucuronide [periplasm] => H+ [cytosol] + Ketoprofen Glucuronide [cytosol]. Glucuronate transport in via proton symport Ketoprofen Glucuronide, periplasmatic, no gene assigned.
- Ketoprofen (2-(3-Benzoylphenyl)Propionic Acid) [cytosol] => Ketoprofen (2-(3-Benzoylphenyl)Propionic Acid) [periplasm]. beta-glucuronidase reaction product export Ketoprofen (2-(3-Benzoylphenyl)Propionic Acid), periplasmatic, no gene assigned.
- Ketoprofen (2-(3-Benzoylphenyl)Propionic Acid) [extracellular space] <=> Ketoprofen (2-(3-Benzoylphenyl)Propionic Acid) [periplasm]. Ketoprofen (2-(3-Benzoylphenyl)Propionic Acid) diffusion extracellular to periplasm, no gene assigned.
- potassium [extracellular space] <=> potassium [periplasm]. potassium diffusion extracellular to periplasm, no gene assigned.
- potassium [periplasm] <=> potassium [cytosol]. potassium transport via uniport reversible (facilitated diffusion), periplasmatic, no gene assigned.
- H+ [periplasm] + potassium [cytosol] => H+ [cytosol] + potassium [periplasm]. potassium proton antiporter irreversible, periplasmatic, no gene assigned.
- Lactulose [extracellular space] <=> Lactulose [periplasm]. Lactulose diffusion extracellular to periplasm, no gene assigned.
- H+ [periplasm] + Lactulose [periplasm] <=> H+ [cytosol] + Lactulose [cytosol]. Lactulose transport via proton symport, periplasmatic, no gene assigned.
- D-lactate [extracellular space] <=> D-lactate [periplasm]. D-lactate diffusion extracellular to periplasm, no gene assigned.
- H+ [periplasm] + D-lactate [periplasm] <=> H+ [cytosol] + D-lactate [cytosol]. D-Lactate Transport via Proton Symport, periplasmatic, no gene assigned.
- L-lactate [extracellular space] <=> L-lactate [periplasm]. L-lactate diffusion extracellular to periplasm, no gene assigned.
- H+ [periplasm] + L-lactate [periplasm] <=> H+ [cytosol] + L-lactate [cytosol]. L-Lactate Reversible Transport via Proton Symport, periplasmatic, no gene assigned.
- Lactose [extracellular space] <=> Lactose [periplasm]. Lactose diffusion extracellular to periplasm, no gene assigned.
- ATP [cytosol] + H2O [cytosol] + Lactose [periplasm] => ADP [cytosol] + H+ [cytosol] + Lactose [cytosol] + phosphate [cytosol]. lactose transport via ABC system (import), periplasmatic, no gene assigned.
- L-cysteate(1-) [extracellular space] <=> L-cysteate(1-) [periplasm]. L-cysteate(1-) diffusion extracellular to periplasm, no gene assigned.
- L-cysteate(1-) [periplasm] + ATP [cytosol] + H2O [cytosol] => L-cysteate(1-) [cytosol] + ADP [cytosol] + H+ [cytosol] + phosphate [cytosol]. L-cysteate transport via ABC system, periplasmatic, no gene assigned.
- L-leucine [extracellular space] <=> L-leucine [periplasm]. L-leucine diffusion extracellular to periplasm, no gene assigned.
- ATP [cytosol] + H2O [cytosol] + L-leucine [periplasm] => ADP [cytosol] + H+ [cytosol] + L-leucine [cytosol] + phosphate [cytosol]. L-leucine transport via ABC system, periplasmatic, no gene assigned.
- H+ [periplasm] + L-leucine [periplasm] <=> H+ [cytosol] + L-leucine [cytosol]. L-leucine reversible transport via proton symport, periplasmatic, no gene assigned.
- Losartan-E3174/ losartan-M6 [cytosol] => Losartan-E3174/ losartan-M6 [periplasm]. beta-glucuronidase reaction product export Losartan-E3174/ losartan-M6, periplasmatic, no gene assigned.
- Losartan-E3174/ losartan-M6 [extracellular space] <=> Losartan-E3174/ losartan-M6 [periplasm]. Losartan-E3174/ losartan-M6 diffusion extracellular to periplasm, no gene assigned.
- Losartan-N1-glucuronide [extracellular space] <=> Losartan-N1-glucuronide [periplasm]. Losartan-N1-glucuronide diffusion extracellular to periplasm, no gene assigned.
- H+ [periplasm] + Losartan-N1-glucuronide [periplasm] => H+ [cytosol] + Losartan-N1-glucuronide [cytosol]. Glucuronate transport in via proton symport Losartan-N1-glucuronide, periplasmatic, no gene assigned.
- Losartan-M4 (glucuronide derivative) [extracellular space] <=> Losartan-M4 (glucuronide derivative) [periplasm]. Losartan-M4 (glucuronide derivative) diffusion extracellular to periplasm, no gene assigned.
- H+ [periplasm] + Losartan-M4 (glucuronide derivative) [periplasm] => H+ [cytosol] + Losartan-M4 (glucuronide derivative) [cytosol]. Glucuronate transport in via proton symport Losartan-M4 (glucuronide derivative), periplasmatic, no gene assigned.
- Losartan-N2-glucuronide / Losartan-M7 [extracellular space] <=> Losartan-N2-glucuronide / Losartan-M7 [periplasm]. Losartan-N2-glucuronide / Losartan-M7 diffusion extracellular to periplasm, no gene assigned.
- H+ [periplasm] + Losartan-N2-glucuronide / Losartan-M7 [periplasm] => H+ [cytosol] + Losartan-N2-glucuronide / Losartan-M7 [cytosol]. Glucuronate transport in via proton symport Losartan-N2-glucuronide / Losartan-M7, periplasmatic, no gene assigned.
- Losartan [cytosol] => Losartan [periplasm]. beta-glucuronidase reaction product export Losartan, periplasmatic, no gene assigned.
- Losartan [extracellular space] <=> Losartan [periplasm]. Losartan diffusion extracellular to periplasm, no gene assigned.
- Glycodeoxycholic Acid [extracellular space] <=> Glycodeoxycholic Acid [periplasm]. Glycodeoxycholic Acid diffusion extracellular to periplasm, no gene assigned.
- Maltohexaose [extracellular space] <=> Maltohexaose [periplasm]. Maltohexaose diffusion extracellular to periplasm, no gene assigned.
- ATP [cytosol] + H2O [cytosol] + Maltohexaose [periplasm] => ADP [cytosol] + H+ [cytosol] + Maltohexaose [cytosol] + phosphate [cytosol]. maltohexaose transport via ABC system, periplasmatic, no gene assigned.
- maltotriose [extracellular space] <=> maltotriose [periplasm]. maltotriose diffusion extracellular to periplasm, no gene assigned.
- ATP [cytosol] + H2O [cytosol] + maltotriose [periplasm] => ADP [cytosol] + H+ [cytosol] + maltotriose [cytosol] + phosphate [cytosol]. Maltotriose transport via ABC system, periplasmatic (EC 3.6.3), no gene assigned.
- Maltose [extracellular space] <=> Maltose [periplasm]. Maltose diffusion extracellular to periplasm, no gene assigned.
- ATP [cytosol] + H2O [cytosol] + Maltose [periplasm] => ADP [cytosol] + H+ [cytosol] + Maltose [cytosol] + phosphate [cytosol]. maltose transport via ABC system, periplasmatic (EC 3.6.3.19), no gene assigned.
- Maltose [periplasm] + Phosphoenolpyruvate [cytosol] => Maltose 6-phosphate [cytosol] + Pyruvate [cytosol]. maltose transport via PEP:Pyr PTS, periplasmatic, no gene assigned.
- L-malate [extracellular space] <=> L-malate [periplasm]. (S)-malate(2-) diffusion extracellular to periplasm, no gene assigned.
- 2 H+ [periplasm] + L-malate [periplasm] => 2 H+ [cytosol] + L-malate [cytosol]. Malate transport via proton symport (2 H), periplasmatic, no gene assigned.
- H+ [periplasm] + L-malate [periplasm] <=> H+ [cytosol] + L-malate [cytosol]. L-malate reversible transport via proton symport, periplasmatic, no gene assigned.
- D-Mannose 6-phosphate [extracellular space] <=> D-Mannose 6-phosphate [periplasm]. D-Mannose 6-phosphate diffusion extracellular to periplasm, no gene assigned.
- D-Mannose 6-phosphate [periplasm] + 2 phosphate [cytosol] => D-Mannose 6-phosphate [cytosol] + 2 phosphate [periplasm]. Mannose-6-phosphate transport via phosphate antiport, periplasmatic, no gene assigned.
- mannotriose (beta-1,4) [extracellular space] <=> mannotriose (beta-1,4) [periplasm]. mannotriose (beta-1,4) diffusion extracellular to periplasm, no gene assigned.
- ATP [cytosol] + H2O [cytosol] + mannotriose (beta-1,4) [periplasm] => ADP [cytosol] + H+ [cytosol] + mannotriose (beta-1,4) [cytosol] + phosphate [cytosol]. mannotriose transport via ABC transporter, periplasmatic, no gene assigned.
- D-Mannose [extracellular space] <=> D-Mannose [periplasm]. D-Mannose diffusion extracellular to periplasm, no gene assigned.
- ATP [cytosol] + H2O [cytosol] + D-Mannose [periplasm] => ADP [cytosol] + H+ [cytosol] + D-Mannose [cytosol] + phosphate [cytosol]. mannose transport via ABC transporter, periplasmatic, no gene assigned.
- D-Mannose [periplasm] + Phosphoenolpyruvate [cytosol] => D-Mannose 6-phosphate [cytosol] + Pyruvate [cytosol]. D-mannose transport via PEP:Pyr PTS, periplasmatic, no gene assigned.
- Midazolam-Glucuronide [extracellular space] <=> Midazolam-Glucuronide [periplasm]. Midazolam-Glucuronide diffusion extracellular to periplasm, no gene assigned.
- H+ [periplasm] + Midazolam-Glucuronide [periplasm] => H+ [cytosol] + Midazolam-Glucuronide [cytosol]. Glucuronate transport in via proton symport Midazolam-glucuronide, periplasmatic, no gene assigned.
- Midazolam Glucuronide [extracellular space] <=> Midazolam Glucuronide [periplasm]. Midazolam Glucuronide diffusion extracellular to periplasm, no gene assigned.
- H+ [periplasm] + Midazolam Glucuronide [periplasm] => H+ [cytosol] + Midazolam Glucuronide [cytosol]. Glucuronate transport in via proton symport Midazolam Glucuronide, periplasmatic, no gene assigned.
- Midazolam [cytosol] => Midazolam [periplasm]. beta-glucuronidase reaction product export Midazolam, periplasmatic, no gene assigned.
- Midazolam [extracellular space] <=> Midazolam [periplasm]. Midazolam diffusion extracellular to periplasm, no gene assigned.
- methanol [extracellular space] <=> methanol [periplasm]. methanol diffusion extracellular to periplasm, no gene assigned.
- methanol [periplasm] <=> methanol [cytosol]. Methanol Diffusion, periplasmatic, no gene assigned.
- L-methionyl-L-alanine [extracellular space] <=> L-methionyl-L-alanine [periplasm]. L-methionyl-L-alanine diffusion extracellular to periplasm, no gene assigned.
- ATP [cytosol] + H2O [cytosol] + L-methionyl-L-alanine [periplasm] => ADP [cytosol] + H+ [cytosol] + L-methionyl-L-alanine [cytosol] + phosphate [cytosol]. L-methionyl-L-alanine transport via ABC system, periplasmatic, no gene assigned.
- L-methionine-R-sulfoxide [extracellular space] <=> L-methionine-R-sulfoxide [periplasm]. L-methionine-R-sulfoxide diffusion extracellular to periplasm, no gene assigned.
- ATP [cytosol] + H2O [cytosol] + L-methionine-R-sulfoxide [periplasm] => ADP [cytosol] + H+ [cytosol] + L-methionine-R-sulfoxide [cytosol] + phosphate [cytosol]. L-methionine R-oxide transport via ABC system, periplasmatic, no gene assigned.
- L-Methionine Sulfoxide [extracellular space] <=> L-Methionine Sulfoxide [periplasm]. L-Methionine Sulfoxide diffusion extracellular to periplasm, no gene assigned.
- ATP [cytosol] + H2O [cytosol] + L-Methionine Sulfoxide [periplasm] => ADP [cytosol] + H+ [cytosol] + L-Methionine Sulfoxide [cytosol] + phosphate [cytosol]. L-methionine S-oxide transport via ABC system, periplasmatic, no gene assigned.
- D-Methionine [extracellular space] <=> D-Methionine [periplasm]. D-Methionine diffusion extracellular to periplasm, no gene assigned.
- ATP [cytosol] + H2O [cytosol] + D-Methionine [periplasm] => ADP [cytosol] + H+ [cytosol] + D-Methionine [cytosol] + phosphate [cytosol]. D-methionine transport via ABC system, periplasmatic, no gene assigned.
- L-methionine [extracellular space] <=> L-methionine [periplasm]. L-methionine diffusion extracellular to periplasm, no gene assigned.
- ATP [cytosol] + H2O [cytosol] + L-methionine [periplasm] => ADP [cytosol] + H+ [cytosol] + L-methionine [cytosol] + phosphate [cytosol]. L-methionine transport via ABC system, periplasmatic, no gene assigned.
- magnesium [extracellular space] <=> magnesium [periplasm]. magnesium diffusion extracellular to periplasm, no gene assigned.
- ATP [cytosol] + H2O [cytosol] + magnesium [periplasm] => ADP [cytosol] + H+ [cytosol] + magnesium [cytosol] + phosphate [cytosol]. magnesium transport via ABC system, periplasmatic, no gene assigned.
- magnesium [cytosol] <=> magnesium [periplasm]. magnesium transport in/out via permease (no H+), periplasmatic, no gene assigned.
- Misonidazole Glucuronide [extracellular space] <=> Misonidazole Glucuronide [periplasm]. Misonidazole Glucuronide diffusion extracellular to periplasm, no gene assigned.
- H+ [periplasm] + Misonidazole Glucuronide [periplasm] => H+ [cytosol] + Misonidazole Glucuronide [cytosol]. Glucuronate transport in via proton symport Misonidazole Glucuronide, periplasmatic, no gene assigned.
- Misonidazole [cytosol] => Misonidazole [periplasm]. beta-glucuronidase reaction product export Misonidazole, periplasmatic, no gene assigned.
- Misonidazole [extracellular space] <=> Misonidazole [periplasm]. Misonidazole diffusion extracellular to periplasm, no gene assigned.
- Menaquinone 8 [cytosol] <=> Menaquinone 8 [periplasm]. Menaquinone Secretion/ Uptake (Menaquinone 8), periplasmatic, no gene assigned.
- Menaquinone 8 [extracellular space] <=> Menaquinone 8 [periplasm]. Menaquinone 8 diffusion extracellular to periplasm, no gene assigned.
- Mn2+ [extracellular space] <=> Mn2+ [periplasm]. Mn2+ diffusion extracellular to periplasm, no gene assigned.
- ATP [cytosol] + H2O [cytosol] + Mn2+ [periplasm] => ADP [cytosol] + H+ [cytosol] + Mn2+ [cytosol] + phosphate [cytosol]. manganese transport via ABC system, periplasmatic, no gene assigned.
- H+ [periplasm] + Mn2+ [periplasm] => H+ [cytosol] + Mn2+ [cytosol]. manganese transport in via proton symport, periplasmatic, no gene assigned.
- D-Mannitol [extracellular space] <=> D-Mannitol [periplasm]. D-Mannitol diffusion extracellular to periplasm, no gene assigned.
- D-Mannitol [periplasm] + Phosphoenolpyruvate [cytosol] => D-Mannitol 1-phosphate [cytosol] + Pyruvate [cytosol]. mannitol transport via PEP:Pyr PTS, periplasmatic, no gene assigned.
- 3-(n-Morpholino)Propanesulfonic Acid [extracellular space] <=> 3-(n-Morpholino)Propanesulfonic Acid [periplasm]. 3-(n-Morpholino)Propanesulfonic Acid diffusion extracellular to periplasm, no gene assigned.